Model Exported from COBRA Toolbox (jensenlab/BacterAI): genome-scale metabolic model of an organism or community that the file does not name
File iSSOv01_CDM.xml in the GitHub repository jensenlab/BacterAI.

The model has 660 reactions, 529 metabolites and 500 genes. Metabolites by compartment: cytosol 426, extracellular space 103.
The model file names no subsystems; reactions are grouped by the subsystem or pathway that their identifiers have in BiGG, VMH, KEGG or MetaCyc, so a group may be only a fragment of its pathway.

Subsystems (reactions, genes):
- Transport: 114, 123
- Exchange and demand reactions: 83, 0
- Pyrimidine metabolism: 51, 30
- Purine metabolism: 48, 42
- Reactions with no subsystem: 44, 44
- Fatty acid biosynthesis: 36, 13
- Starch and sucrose metabolism: 16, 20
- Phenylalanine, tyrosine and tryptophan biosynthesis: 15, 17
- Alanine, aspartate and glutamate metabolism: 13, 12
- Glycine, serine and threonine metabolism: 13, 13
- Cysteine and methionine metabolism: 13, 14
- Glycolysis / Gluconeogenesis: 12, 12
- One carbon pool by folate: 12, 6
- Valine, leucine and isoleucine biosynthesis: 12, 9
- Arginine and proline metabolism: 11, 10
- Galactose metabolism: 11, 12
- Folate biosynthesis: 11, 10
- Pentose phosphate pathway: 9, 10
- Terpenoid backbone biosynthesis: 9, 7
- Histidine metabolism: 8, 10
- Peptidoglycan biosynthesis: 8, 9
- Amino sugar and nucleotide sugar metabolism: 7, 7
- Lysine biosynthesis: 7, 7
- Glycerophospholipid metabolism: 7, 6
- Pantothenate and CoA biosynthesis: 6, 6
- Nicotinate and nicotinamide metabolism: 6, 6
- Pyruvate metabolism: 6, 4
- Butanoate metabolism: 6, 3
- Vitamin B6 metabolism: 6, 2
- Glutathione metabolism: 5, 4
- Streptomycin biosynthesis: 5, 5
- Citrate cycle (TCA cycle): 5, 4
- Fructose and mannose metabolism: 4, 4
- D-Glutamine and D-glutamate metabolism: 3, 3
- Thiamine metabolism: 3, 2
- Glycerolipid metabolism: 3, 4
- Valine, leucine and isoleucine degradation: 3, 1
- Methane metabolism: 3, 4
- Riboflavin metabolism: 2, 1
- Phenylalanine metabolism: 2, 2
- Taurine and hypotaurine metabolism: 2, 2
- D-Alanine metabolism: 2, 2
- Aminoacyl-tRNA biosynthesis: 2, 2
- Sulfur metabolism: 2, 2
- (aminomethyl)phosphonate degradation: 1, 1
- Pentose and glucuronate interconversions: 1, 1
- Ubiquinone and other terpenoid-quinone biosynthesis: 1, 1
- pyruvate fermentation to acetate and lactate I: 1, 4
- Carbon fixation in photosynthetic organisms: 1, 1
- Synthesis and degradation of ketone bodies: 1, 1
- superpathway of branched chain amino acid biosynthesis: 1, 1
- superpathway of chorismate metabolism: 1, 1
- Butirosin and neomycin biosynthesis: 1, 1
- Nitrogen metabolism: 1, 1
- Fatty Acid Degradation: 1, 1
- superoxide radicals degradation: 1, 1
- glycerol degradation V: 1, 3
- Biomass and maintenance functions: 1, 0